Benzoate degradation in Acetobacter aceti
Subsystem of a_aceti (swaldherr/dfba-microbedesign-leuven2023), a genome-scale metabolic model of Acetobacter aceti. It holds 3 reactions and 10 genes.
The model file names no subsystems; reactions are grouped by the subsystem or pathway that their identifiers have in BiGG, VMH, KEGG or MetaCyc, so a group may be only a fragment of its pathway.

- NADP + (S)-3-Hydroxybutyryl-CoA <-> NADPH + H+ + Acetoacetyl-CoA in the cytosol. (S)-3-Hydroxybutanoyl-CoA:NADP+ oxidoreductase (EC 1.1.1.157), encoded by fig|435.5.peg.517 or A0U92_02215.
- NADH + O2 + H+ + Benzoate -> NAD + cis-1,2-dihydroxybenzoate in the cytosol. benzoate 1,2-dioxygenase (EC 1.14.12.10), encoded by fig|435.5.peg.3591 or A0U92_15815 or fig|435.5.peg.607 or A0U92_02605 or fig|435.5.peg.608 or A0U92_02610 or fig|435.5.peg.3590 or A0U92_15810.
- NADPH + O2 + H+ + Benzoate -> NADP + cis-1,2-dihydroxybenzoate in the cytosol. rxn03898 (EC 1.14.12.10), encoded by fig|435.5.peg.3591 or A0U92_15815 or fig|435.5.peg.607 or A0U92_02605 or fig|435.5.peg.608 or A0U92_02610 or fig|435.5.peg.3590 or A0U92_15810.

Genes: fig|435.5.peg.517, A0U92_02215, fig|435.5.peg.3591, A0U92_15815, fig|435.5.peg.607, A0U92_02605, fig|435.5.peg.608, A0U92_02610, fig|435.5.peg.3590, A0U92_15810